Uracil Degradation III (SMP0471138)

Organism: Dyadobacter beijingensis DSM 21582
Category: Metabolite Pathway / Metabolic
Propagated by homology from SMP0002040

Description:
Uracil is a pyrimidine nucleobase found in RNA, and can be used as a source of nitrogen for E. coli. There are at least three pathways through which uracil is degraded. This one begins with uracil, which originates from purine degradation. The putative monooxygenase enzyme rutA catalyzes the breakdown of uracil into peroxyaminoacrylate, using FMNH2 as a cofactor. Peroxyaminoacrylate is then broken down into both carbamic acid and 3-aminoacrylate following the addition of a water molecule by the putative isochorismatase family protein rutB. Carbamic acid can then spontaneously, with the addition of a hydrogen ion, split into an ammonium ion and a molecule of carbon dioxide. 3-aminoacrylate, on the other hand, is catalyzed by the UPF0076 protein rutC to form 2-aminoacrylic acid. This compound enters into a reaction catalyzed by protein rutD, which adds a water molecule and hydrogen ion and forms malonic semialdehyde with ammonium being a byproduct. Finally, the putative NADH dehydrogenase/NAD(P)H nitroreductase rutE complex converts malonic semialdehyde into hydroxypropionic acid, which is then used to form other necessary chemicals. The ammonium ions produced will be the important source of nitrogen for the bacteria.